Pathway: Inositol phosphate metabolism - Chelativorans sp. BNC1
KEGG pathway mes00562
Organism: Chelativorans sp. BNC1 (Prokaryotes > Bacteria > Alphaproteobacteria > Chelativorans)
Projected from a reference pathway through KEGG orthologs, so not all of it need apply to this organism.
Class: Metabolism > Carbohydrate metabolism

## Reactions
  1D-myo-Inositol 3-phosphate => myo-Inositol. 1D-myo-Inositol 3-phosphate + H2O <=> myo-Inositol + Orthophosphate (R01187, EC 3.1.3.25). Catalysed by myo-inositol-1(or 4)-monophosphatase: Meso_0435, Meso_3185.
  Inositol 1-phosphate => myo-Inositol. Inositol 1-phosphate + H2O <=> myo-Inositol + Orthophosphate (R01185, EC 3.1.3.25). Catalysed by myo-inositol-1(or 4)-monophosphatase: Meso_0435, Meso_3185.
  5-Deoxy-D-glucuronate <=> 2-Deoxy-5-keto-D-gluconic acid (R08503, EC 5.3.1.30). Catalysed by 5-deoxy-glucuronate isomerase: Meso_0455.
  2-Deoxy-5-keto-D-gluconic acid => 2-Deoxy-5-keto-D-gluconic acid 6-phosphate. 2-Deoxy-5-keto-D-gluconic acid + ATP <=> 2-Deoxy-5-keto-D-gluconic acid 6-phosphate + ADP (R05661, EC 2.7.1.92). Catalysed by 5-dehydro-2-deoxygluconokinase: Meso_3703.
  3-Oxopropanoate => Acetyl-CoA. 3-Oxopropanoate + CoA + NAD+ <=> Acetyl-CoA + CO2 + NADH + H+ (R00705, EC 1.2.1.18, 1.2.1.27). Catalysed by malonate-semialdehyde dehydrogenase (acetylating) / methylmalonate-semialdehyde dehydrogenase: Meso_3319.
  3-Oxopropanoate => Acetyl-CoA. 3-Oxopropanoate + CoA + NADP+ <=> Acetyl-CoA + CO2 + NADPH + H+ (R00706, EC 1.2.1.18). Catalysed by malonate-semialdehyde dehydrogenase (acetylating) / methylmalonate-semialdehyde dehydrogenase: Meso_3319.
  Glycerone phosphate => D-Glyceraldehyde 3-phosphate. D-Glyceraldehyde 3-phosphate <=> Glycerone phosphate (R01015, EC 5.3.1.1). Catalysed by triosephosphate isomerase (TIM): Meso_1636.
  myo-Inositol 4-phosphate => myo-Inositol. myo-Inositol 4-phosphate + H2O <=> myo-Inositol + Orthophosphate (R01186, EC 3.1.3.25). Catalysed by myo-inositol-1(or 4)-monophosphatase: Meso_0435, Meso_3185.
  D-Glucose 6-phosphate <=> 1D-myo-Inositol 3-phosphate (R07324, EC 5.5.1.4). Catalysed by myo-inositol-1-phosphate synthase: Meso_2694.
